Pyruvate metabolism I: anaplerotic reactions, PEP in Klebsiella pneumoniae subsp. pneumoniae MGH 78578
Subsystem of Klebsiella_pneumoniae_MGH_78578_SEED_model (yw595/SEED), a genome-scale metabolic model of Klebsiella pneumoniae subsp. pneumoniae MGH 78578. It holds 7 reactions and 17 genes.

1. Oxaloacetate carboxy-lyase, EC 4.1.1.3
   Oxaloacetate + H+ => CO2 + Pyruvate  (cytosol)
   Genes: (peg.29) or (peg.30) or (peg.31) or (peg.3680 and peg.3681 and peg.3682) or (peg.775 and peg.776 and peg.777)

2. ATP:pyruvate O2-phosphotransferase, EC 2.7.1.40
   ATP + Pyruvate <=> ADP + Phosphoenolpyruvate  (cytosol)
   Genes: (peg.2145) or (peg.2385)

3. ATP:pyruvate,water phosphotransferase, EC 2.7.9.2
   H2O + ATP + Pyruvate => Phosphate + AMP + Phosphoenolpyruvate + H+  (cytosol)
   Genes: peg.2174

4. (R)-Malate:NAD+ oxidoreductase (decarboxylating), EC 1.1.1.83
   NAD + D-Malate => NADH + CO2 + Pyruvate  (cytosol)
   Genes: peg.1032

5. (S)-Malate:NADP+ oxidoreductase(oxaloacetate-decarboxylating), EC 1.1.1.39
   NAD + L-Malate => NADH + CO2 + Pyruvate  (cytosol)
   Genes: peg.1859

6. (S)-Malate:NADP+ oxidoreductase(oxaloacetate-decarboxylating), EC 1.1.1.39
   NADP + L-Malate => NADPH + CO2 + Pyruvate  (cytosol)
   Genes: peg.2803

7. ATP:oxaloacetate carboxy-lyase (transphosphorylating), EC 4.1.1.49
   ATP + Oxaloacetate + H+ => ADP + CO2 + Phosphoenolpyruvate  (cytosol)
   Genes: (peg.2292) or (peg.3815)